Cardiolipin Biosynthesis CL(10:0/10:0/i-14:0/i-14:0) (SMP0175741, PW177433)

Organism: Homo sapiens
Category: Metabolic

Reactions among these elements:
1. Dihydroxyacetone phosphate + NADH => Glycerol 3-phosphate + NAD; catalysed by Glycerol-3-phosphate dehydrogenase [NAD(+)], cytoplasmic (GPD1)
2. Decanoyl-CoA + Glycerol 3-phosphate => Coenzyme A + LysoPA(10:0/0:0); catalysed by Glycerol-3-phosphate acyltransferase (GPAM), glycerol-3-phosphate acyltransferase
3. LysoPA(10:0/0:0) + Decanoyl-CoA => Coenzyme A + PA(10:0/10:0); catalysed by 1-Acyl-sn-glycerol-3-phosphate acyltransferase epsilon

Proteins:
Glycerol-3-phosphate dehydrogenase [NAD(+)], cytoplasmic (GPD1, P21695); 1-Acyl-sn-glycerol-3-phosphate acyltransferase epsilon (AGPAT5, Q9NUQ2); Phosphatidate cytidylyltransferase 2 (CDS2, O95674); CDP-diacylglycerol--glycerol-3-phosphate 3-phosphatidyltransferase, mitochondrial (PGS1, Q32NB8); Phosphatidylglycerophosphatase and protein-tyrosine phosphatase 1 (PTPMT1, Q8WUK0); Cardiolipin synthase (CRLS1, Q9UJA2); Glycerol-3-phosphate acyltransferase

Genes in the diagram:
GPAM

Metabolites:
CDP-DG(10:0/10:0); CDP-DG(i-14:0/i-14:0); Coenzyme A; Cytidine monophosphate; Cytidine triphosphate; Decanoyl-CoA; Dihydroxyacetone phosphate; Glycerol 3-phosphate; Hydrogen Ion; LysoPA(10:0/0:0); NAD; NADH; PA(10:0/10:0); PG(16:0/16:0); PGP(10:0/10:0); Phosphate; Pyrophosphate; Water

Description:
Cardiolipin (CL) is an important component of the inner mitochondrial membrane where it constitutes about 20% of the total lipid composition. It is essential for the optimal function of numerous enzymes that are involved in mitochondrial energy metabolism (Wikipedia). Cardiolipin biosynthesis occurs mainly in the mitochondria, but there also exists an alternative synthesis route for CDP-diacylglycerol that takes place in the endoplasmic reticulum. This second route may supplement this pathway. All membrane-localized enzymes are coloured dark green in the image. First, dihydroxyacetone phosphate (or glycerone phosphate) from glycolysis is used by the cytosolic enzyme glycerol-3-phosphate dehydrogenase [NAD(+)] to synthesize sn-glycerol 3-phosphate. Second, the mitochondrial outer membrane enzyme glycerol-3-phosphate acyltransferase esterifies an acyl-group to the sn-1 position of sn-glycerol 3-phosphate to form 1-acyl-sn-glycerol 3-phosphate (lysophosphatidic acid or LPA). Third, the enzyme 1-acyl-sn-glycerol-3-phosphate acyltransferase converts LPA into phosphatidic acid (PA or 1,2-diacyl-sn-glycerol 3-phosphate) by esterifying an acyl-group to the sn-2 position of the glycerol backbone. PA is then transferred to the inner mitochondrial membrane to continue cardiolipin synthesis. Fourth, magnesium-dependent phosphatidate cytidylyltransferase catalyzes the conversion of PA into CDP-diacylglycerol. Fifth, CDP-diacylglycerol--glycerol-3-phosphate 3-phosphatidyltransferase synthesizes phosphatidylglycerophosphate (PGP). Sixth, phosphatidylglycerophosphatase and protein-tyrosine phosphatase dephosphorylates PGP to form phosphatidylglycerol (PG). Last, cardiolipin synthase catalyzes the synthesis of cardiolipin by transferring a phosphatidyl group from a second CDP-diacylglycerol to PG. It requires a divalent metal cation cofactor.

References:
PMID 16678169, PMID 21173190, PMID 22409430, PMID 16460752, PMID 24549054, PMID 7772607, PMID 14702039, PMID 17974005